Nitrogen cycle - Oryza glaberrima (African rice)
KEGG pathway ogl01310
Organism: Oryza glaberrima (African rice) (Eukaryotes > Plants > Monocots > Grass family)
Derived from the reference map by orthology, which does not show that the pathway is active here.
Only part of this genome's gene assignments is listed here.
Class: Pathway map

This map is essentially the same as map00910 Nitrogen metabolism, but an emphasis here is how chemical compounds are transformed as a biogeochemical cycle and how different microorganisms are involved in specific transformation processes represented by KEGG module M numbers. They include: nitrogen fixation of converting atmospheric nitrogen to ammonia by diazotrophs, such as Rhizobium and Klebsiella, nitrification or oxidation of ammonia to nitrite and nitrate by denitrifying bacteria, such as Nitrosospira, denitrification or reduction of nitrate ultimately to molecular nitrogen by denitrifying bacteria, such as Pseudomonas, dissimilatory nitrate reduction from nitrate to ammonia by many bacteria including Enterobacteria, and annamox or anaerobic ammonium oxidation for conversion of nitrite and ammonium ion directly to molecular nitrogen by certain Planctomycetota. In the nitrogen cycle, eukaryotes are involved only in the energy-consuming assimilatory nitrate reduction. More details of organism groups responsible for each transformation step can be viewed from Taxonomy mapping.

## Assimilatory nitrate reduction, nitrate => ammonia (module M00531, complete in this genome)
(1) Nitrate => Nitrite. Nitrite + NAD+ + H2O <=> Nitrate + NADH + H+ (R00794, EC 1.7.1.1, 1.7.1.2). Catalysed by nitrate reductase (NAD(P)H): 127761523, 127782425, 127782574. Alternatively: Nitrite + NADP+ + H2O <=> Nitrate + NADPH + H+ (R00796, EC 1.7.1.2, 1.7.1.3). Catalysed by nitrate reductase (NAD(P)H): 127761523, 127782425, 127782574.
(2) Nitrite => Ammonia. Ammonia + 2 H2O + 6 Oxidized ferredoxin <=> Nitrite + 6 Reduced ferredoxin + 6 H+ (R00790, EC 1.7.7.1). Catalysed by ferredoxin-nitrite reductase: 127779094.

## Modules complete in this genome
Assimilatory nitrate reduction, nitrate => ammonia (M00531)
